Model Exported from COBRA Toolbox (segrelab/Prochlorococcus_Model), a genome-scale metabolic model of Prochlorococcus marinus subsp. pastoris str. CCMP1986: subsystems with one or two reactions

Butanoate metabolism
- FAD + Succinate <=> Fumarate + FADH2 in the cytoplasm. Fumarate reductase, encoded by COBRAProtein465 [PMM1420].

C5-Branched dibasic acid metabolism
- 2 Pyruvate => CO2 + (S)-2-Acetolactate in the cytoplasm. pyruvate:pyruvate acetaldehydetransferase, encoded by COBRAProtein202 [PMM0526] and COBRAProtein399 [PMM1154].

D-Alanine metabolism
- L-Alanine <=> D-Alanine in the cytoplasm. alanine racemase, encoded by COBRAProtein501 [PMM1527].
- ATP + 2 D-Alanine <=> ADP + Orthophosphate + D-Alanyl-D-alanine in the cytoplasm. D-alanine:D-alanine ligase, encoded by COBRAProtein441 [PMM1306] and COBRAProtein275 [PMM0757].

Galactose metabolism
- UDP-glucose <=> UDP-alpha-D-galactose in the cytoplasm. UDP-glucose 4-epimerase, encoded by COBRAProtein417 [PMM1209].

Lysine degradation
- L-Lysine => CO2 + Cadaverine in the cytoplasm. L-lysine carboxy-lyase, encoded by COBRAProtein380 [PMM1084].

Maintenance Reaction
- 4.14 H2O + 4.14 ATP => 4.14 ADP + 4.14 Orthophosphate in the cytoplasm. Maintenance metabolism, no gene assigned.

tRNA Formation
- 4 H2O + 4 ATP + AMP + CMP + UMP + GMP => 4 ADP + 4 Orthophosphate + 4 tRNA in the cytoplasm. tRNA Formation, encoded by COBRAProtein466 [PMM1431] and COBRAProtein488 [PMM1483] and COBRAProtein489 [PMM1484] and COBRAProtein490 [PMM1485] and COBRAProtein502 [PMM1535].